One subsystem of AGORA2 Streptococcus agalactiae GB00020, a genome-scale metabolic model of Streptococcus agalactiae GB00020, version 2.01: 4 reactions and 8 genes.

reaction | equation | compartment | EC | gene rule | PMID
Adenine Phosphoribosyltransferase | Adenine + 5-Phospho-alpha-D-ribose 1-diphosphate => AMP + Diphosphate | cytosol | 2.4.2.7, 2.4.2.8 | QOR44_RS06015 or SAG0305_RS118950 | -
Guanine Phosphoribosyltransferase | Guanine + 5-Phospho-alpha-D-ribose 1-diphosphate => GMP + Diphosphate | cytosol | 2.4.2.22, 2.4.2.7, 2.4.2.8 | SAG0305_RS118115 or hpt | -
Hypoxanthine Phosphoribosyltransferase (Hypoxanthine) | Hypoxanthine + 5-Phospho-alpha-D-ribose 1-diphosphate => IMP + Diphosphate | cytosol | 2.4.2.8 | hpt or SAG0305_RS118115 | -
uracil phosphoribosyltransferase | 5-Phospho-alpha-D-ribose 1-diphosphate + uracil => Diphosphate + UMP | cytosol | 2.4.2.9 | SAG0305_RS117490 and (upp or SAG0305_RS117490 or SAG0305_RS115940 or QOR44_RS02145) | -

Genes: QOR44_RS06015, SAG0305_RS118950, SAG0305_RS118115, hpt, SAG0305_RS117490, upp, SAG0305_RS115940, QOR44_RS02145

Subsystem: Nucleotide salvage pathway